Nitrotoluene degradation in Erysipelotrichaceae bacterium 3 1 53 (metagenomic species pangenome msp_0278)
Subsystem of Gut microbiome atlas model msp_0278, a genome-scale metabolic model of Erysipelotrichaceae bacterium 3 1 53 (metagenomic species pangenome msp_0278). It holds 3 reactions.
The model file names no subsystems; reactions are grouped by the subsystem or pathway that their identifiers have in BiGG, VMH, KEGG or MetaCyc, so a group may be only a fragment of its pathway.

- 2 NADPH + 2 H+ + Trinitrotoluene → H2O + 2 NADP + 4-Hydroxylamino-2,6-dinitrotoluene in the cytosol. rxn07804 (EC 1.-.-.-), no gene assigned.
- 2 NADH + 2 H+ + Trinitrotoluene → H2O + 2 NAD + 4-Hydroxylamino-2,6-dinitrotoluene in the cytosol. rxn07807 (EC 1.-.-.-), no gene assigned.
- 2 NADH + 2 H+ + Trinitrotoluene ⇌ H2O + 2 NAD + 2-Hydroxylamino-4,6-dinitrotoluene in the cytosol. rxn07832 (EC 1.-.-.-), no gene assigned.